Nucleotide interconversion in Helicobacter pylori Hp A 11
Subsystem of AGORA2 Helicobacter pylori Hp A 11, a genome-scale metabolic model of Helicobacter pylori Hp A 11, version 2.01. It holds 52 reactions and 28 genes.
Reactions are grouped by the subsystem they have in other AGORA2 strains.

reaction | equation | compartment | EC | gene rule | PMID
23PDE2: 2,3-Cyclic UMP 3-nucleotidohydrolase | 2,3-cyclic UMP(1-) + H2O → 3-UMP(2-) + H+ | cytoplasm | 3.1.4.16 | HPHPA11_RS04230 | -
23PDE4: 2,3-Cyclic CMP 3-nucleotidohydrolase | 2,3-Cyclic CMP + H2O → 3-cmp + H+ | cytoplasm | 3.1.4.16 | HPHPA11_RS04230 | -
23PDE7: 2,3-Cyclic AMP 3-nucleotidohydrolase | 2,3-Cyclic AMP + H2O → 3-AMP(2-) + H+ | cytoplasm | 3.1.4.16 | HPHPA11_RS04230 | -
23PDE9: 2,3-Cyclic GMP 3-nucleotidohydrolase | 2,3-Cyclic GMP + H2O → 3-GMP + H+ | cytoplasm | 3.1.4.16 | HPHPA11_RS04230 | -
ADK1: Adenylate Kinase | AMP + ATP ⇌ 2 ADP | cytoplasm | 2.7.4.3 | 992035.3.1128_17.peg | -
ADK2: adenylate kinase (Inorganic triphosphate) | AMP + triphosphate(5-) ⇌ ADP + Diphosphate | cytoplasm | 2.7.4.3 | WP_003015940.1 or HPHPA11_RS07855 | -
ADK3: Adentylate Kinase (GTP) | AMP + GTP ⇌ ADP + GDP | cytoplasm | 2.7.4.10, 2.7.4.4 | 992035.3.1128_17.peg | -
ADNK1: Adenosine Kinase | Adenosine + ATP → ADP + AMP + H+ | cytoplasm | 2.7.1.20, 2.7.1.74 | WP_003015138.1 or HPHPA11_RS06505 | -
BPNT: 3, 5-Bisphosphate Nucleotidase | H2O + adenosine 3,5-bismonophosphate(4-) → AMP + phosphate | cytoplasm | 3.1.3.7, 3.1.3.97 | - | -
CYTK1: Cytidylate Kinase (CMP) | ATP + CMP ⇌ ADP + CDP | cytoplasm | 2.7.4.14, 2.7.4.25 | - | -
ADK5: adenylate kinase (CTP) | AMP + CTP ⇌ ADP + CDP | cytoplasm | - | 992035.3.1128_17.peg | -
NDPK3: Nucleoside-Diphosphate Kinase (ATP:CDP) | ATP + CDP ⇌ ADP + CTP | cytoplasm | 2.7.4.6 | HPHPA11_RS04690 or WP_000813744.1 | -
DCTPD2: dCTP deaminase | CTP + H2O + H+ → Ammonium + UTP | cytoplasm | 3.5.4.13 | WP_000523106.1 or HPHPA11_RS08970 | -
CTPS1: CTP Synthase (NH3) | ATP + Ammonium + UTP → ADP + CTP + 2 H+ + phosphate | cytoplasm | 6.3.4.2 | HPHPA11_RS06090 | -
NDPK2: Nucleoside-Diphosphate Kinase (ATP:UDP) | ATP + UDP ⇌ ADP + UTP | cytoplasm | 2.7.4.6 | 992035.3.455_16.peg | -
UTPATPT: Uridine triphosphate:AMP phosphotransferase | AMP + UTP ⇌ ADP + UDP | cytoplasm | 2.7.4.10 | 992035.3.1128_17.peg | -
RNDR3: Ribonucleoside-Diphosphate Reductase (CDP) | CDP + Reduced thioredoxin → dCDP + H2O + Oxidized thioredoxin | cytoplasm | 1.17.4.1 | HPHPA11_RS09010 or HPHPA11_RS07550 | -
ADK8: adenylate kinase (dCTP) | AMP + dCTP ⇌ ADP + dCDP | cytoplasm | - | 992035.3.1128_17.peg | -
NDPK7: Nucleoside-Diphosphate Kinase (ATP:dCDP) | ATP + dCDP ⇌ ADP + dCTP | cytoplasm | 2.7.4.6 | HPHPA11_RS04690 or WP_000813744.1 | -
DCTPD: dCTP deaminase | dCTP + H2O + H+ → dUTP + Ammonium | cytoplasm | 3.5.4.13 | HPHPA11_RS08970 or WP_000523106.1 | -
ADK11: adenylate kinase (dUTP) | AMP + dUTP ⇌ ADP + dUDP | cytoplasm | - | 992035.3.1128_17.peg | -
NDPK6: Nucleoside-Diphosphate Kinase (ATP:dUDP) | ATP + dUDP ⇌ ADP + dUTP | cytoplasm | 2.7.4.6 | HPHPA11_RS04690 or WP_000813744.1 | -
URIDK3: ATP:dUMP Phosphotransferase | ATP + dUMP ⇌ ADP + dUDP | cytoplasm | 3.2.1.18 | HPHPA11_RS06195 or WP_001058030.1 or WP_003012939.1 | -
DGK1: Deoxyguanylate Kinase (dGMP:ATP) | ATP + dGMP ⇌ ADP + dGDP | cytoplasm | 2.7.4.12, 2.7.4.13, 2.7.4.8 | WP_001058030.1 or HPHPA11_RS06195 or HPHPA11_RS06195 or WP_001058030.1 | -
ADK9: adenylate kinase (dGTP) | AMP + dGTP ⇌ ADP + dGDP | cytoplasm | - | 992035.3.1128_17.peg | -
NDPK5: Nucleoside-Diphosphate Kinase (ATP:dGDP) | ATP + dGDP ⇌ ADP + dGTP | cytoplasm | 2.7.4.6 | HPHPA11_RS04690 or WP_000813744.1 | -
DURIPP: Deoxyuridine Phosphorylase | Deoxyuridine + phosphate ⇌ 2-Deoxy-D-ribose 1-phosphate + uracil | cytoplasm | 2.4.2.1, 2.4.2.2, 2.4.2.3, 2.4.2.4 | HPHPA11_RS09465 or WP_003014778.1 or WP_000187694.1 | -
NDPK1: Nucleoside-Diphosphate Kinase (ATP:GDP) | ATP + GDP ⇌ ADP + GTP | cytoplasm | 2.7.4.6 | HPHPA11_RS04690 or WP_000813744.1 | -
NDPK10: Nucleoside-Diphosphate Kinase (ATP:DIDP) | ATP + dIDP ⇌ ADP + dITP(4-) | cytoplasm | 2.7.4.6 | WP_000813744.1 | -
NDPK9: Nucleoside-Diphosphate Kinase (ATP:IDP) | ATP + IDP(3-) ⇌ ADP + ITP(3-) | cytoplasm | 2.7.4.6 | HPHPA11_RS04690 or WP_000813744.1 | -
NPPH: ATP:nucleoside-phosphate phosphotransferase | ATP + Nucleoside phosphate ⇌ ADP + Nucleoside diphosphate | cytoplasm | - | WP_001058030.1 or HPHPA11_RS06195 | -
PPGPPDP: guanosine-3,5-bis(diphosphate) 3-diphosphatase | H2O + Guanosine 3,5-bis(diphosphate) → GDP + Diphosphate | cytoplasm | 3.1.7.2 | WP_003015309.1 or HPHPA11_RS06785 | -
PUNP1: Purine-Nucleoside Phosphorylase (Adenosine) | Adenosine + phosphate ⇌ Adenine + alpha-D-Ribose 1-phosphate | cytoplasm | 2.4.2.1 | HPHPA11_RS09465 or WP_000187694.1 or WP_003014778.1 | -
PUNP7: Purine-Nucleoside Phosphorylase (Xanthosine) | phosphate + xanthosine ⇌ alpha-D-Ribose 1-phosphate + Xanthine | cytoplasm | 2.4.2.-, 2.4.2.1 | HPHPA11_RS09465 or WP_003014778.1 or WP_000187694.1 | -
RNDR1: Ribonucleoside-Diphosphate Reductase (ADP) | ADP + Reduced thioredoxin → dADP + H2O + Oxidized thioredoxin | cytoplasm | 1.17.4.1 | HPHPA11_RS09010 or HPHPA11_RS07550 | -
ADK7: adenylate kinase (dATP) | AMP + dATP ⇌ ADP + dADP | cytoplasm | - | 992035.3.1128_17.peg | -
GK2: guanylate kinase (GMPdATP) | dATP + GMP ⇌ dADP + GDP | cytoplasm | 2.7.4.8 | HPHPA11_RS06195 or WP_001058030.1 | -
NDPK8: Nucleoside-Diphosphate Kinase (ATP:dADP) | ATP + dADP ⇌ ADP + dATP | cytoplasm | 2.7.4.6 | HPHPA11_RS04690 or WP_000813744.1 | -
r0345: ATP:AMP Phosphotransferase Ec:2.7.4.11 | ATP + dAMP(2-) ⇌ ADP + dADP | cytoplasm | 2.7.4.11 | WP_003015940.1 or HPHPA11_RS07855 | -
RNDR2: Ribonucleoside-Diphosphate Reductase (GDP) | GDP + Reduced thioredoxin → dGDP + H2O + Oxidized thioredoxin | cytoplasm | 1.17.4.1 | HPHPA11_RS09010 or HPHPA11_RS07550 | -
RNDR4: Ribonucleoside-Diphosphate Reductase (UDP) | Reduced thioredoxin + UDP → dUDP + H2O + Oxidized thioredoxin | cytoplasm | 1.17.4.1 | HPHPA11_RS09010 or HPHPA11_RS07550 | -
SADT: Sulfate Adenylyltransferase | ATP + H+ + sulfate → 5-adenylyl sulfate(2-) + Diphosphate | cytoplasm | 2.7.7.4 | 992035.3.852_11.peg | -
TMDS: Thymidylate Synthase | dUMP + 5,10-Methylenetetrahydrofolate → 7,8-Dihydrofolate + dTMP | cytoplasm | 2.1.1.45 | - | -
DTMPK: DTMP Kinase | ATP + dTMP → ADP + dTDP | cytoplasm | 2.7.4.12, 2.7.4.13, 2.7.4.9 | HPHPA11_RS02975 or WP_003012939.1 | -
ADK10: adenylate kinase (dTTP) | AMP + dTTP ⇌ ADP + dTDP | cytoplasm | - | 992035.3.1128_17.peg | -
NDPK4: Nucleoside-Diphosphate Kinase (ATP:dTDP) | ATP + dTDP ⇌ ADP + dTTP | cytoplasm | 2.7.4.6 | HPHPA11_RS04690 or WP_000813744.1 | -
UMPK: UMP Kinase | ATP + UMP ⇌ ADP + UDP | cytoplasm | 2.7.4.14, 2.7.4.22, 2.7.4.4 | HPHPA11_RS07855 or WP_003015940.1 or HPHPA11_RS06195 or WP_001058030.1 | -
ADSS: Adenylosuccinate Synthase | L-aspartate + GTP + IMP → N6-(1,2-Dicarboxyethyl)-AMP + GDP + 2 H+ + phosphate | cytoplasm | 6.3.4.4 | 992035.3.514.peg | -
GK1: Guanylate Kinase (GMP:ATP) | ATP + GMP ⇌ ADP + GDP | cytoplasm | 2.7.4.8 | WP_001058030.1 or HPHPA11_RS06195 or HPHPA11_RS06195 or WP_001058030.1 | -
GMPR: GMP Reductase | GMP + 2 H+ + NADPH → IMP + NADP+ + Ammonium | cytoplasm | 1.7.1.7 | 992035.3.810.peg | -
IMPD: IMP Dehydrogenase | H2O + IMP + NAD+ → H+ + NADH + Xanthosine 5-phosphate | cytoplasm | 1.1.1.205 | 992035.3.1325_19.peg | -
GMPS2: GMP Synthase | ATP + L-glutamine + H2O + Xanthosine 5-phosphate → AMP + L-glutamate + GMP + 2 H+ + Diphosphate | cytoplasm | 6.3.5.2 | 992035.3.835_17.peg | -

Genes: HPHPA11_RS04230, 992035.3.1128_17.peg, WP_003015940.1, HPHPA11_RS07855, WP_003015138.1, HPHPA11_RS06505, 992035.3.514.peg, HPHPA11_RS06090, HPHPA11_RS08970, WP_000523106.1, WP_001058030.1, HPHPA11_RS06195, HPHPA11_RS02975, WP_003012939.1, HPHPA11_RS09465, WP_003014778.1, WP_000187694.1, 992035.3.810.peg, 992035.3.835_17.peg, 992035.3.1325_19.peg, HPHPA11_RS04690, WP_000813744.1, 992035.3.455_16.peg, WP_003015309.1, HPHPA11_RS06785, HPHPA11_RS09010, HPHPA11_RS07550, 992035.3.852_11.peg